One subsystem of 245018.3 (emmamglass/ProbioticsAndWomensHealth), a genome-scale metabolic model of Anaerostipes hadrus: 14 reactions and 12 genes.
The model file names no subsystems; reactions are grouped by the subsystem or pathway that their identifiers have in BiGG, VMH, KEGG or MetaCyc, so a group may be only a fragment of its pathway.
Identifiers like bprl:CL2_01110 are KEGG genes, often of other species, which seem to stand in for this genome's matching genes.

1. 5-Formyltetrahydrofolate Cyclo-Ligase, EC 6.3.3.2
   5-Formyltetrahydrofolate + ATP → 5-10-Methenyltetrahydrofolate + ADP + Phosphate  (cytosol)
   Genes: bprl:CL2_01110 or rum:CK1_06990

2. Methenyltetrahydrofolate Cyclohydrolase, EC 3.5.4.9
   H+ + 10-Formyltetrahydrofolate ⇌ H2O + 5-10-Methenyltetrahydrofolate  (cytosol)
   Genes: bprl:CL2_00410

3. Methylenetetrahydrofolate Dehydrogenase (Nadp+), EC 1.5.1.5
   NADPH + 5-10-Methenyltetrahydrofolate ⇌ NADP + 5-10-Methylenetetrahydrofolate  (cytosol)
   Genes: bprl:CL2_00410

4. 5-Methyltetrahydrofolate:Nad+ Oxidoreductase, EC 1.5.1.20
   NADH + H+ + 5-10-Methylenetetrahydrofolate ⇌ 5-Methyltetrahydrofolate + NAD  (cytosol)
   Genes: bbar:RHAL1_02630 or bprl:CL2_17280 or gpa:GPA_07170

5. 5,10-methylenetetrahydrofolate reductase (FADH)-(NADP), EC 1.5.1.20
   NADPH + H+ + 5-10-Methylenetetrahydrofolate ⇌ NADP + 5-Methyltetrahydrofolate  (cytosol)
   Genes: bbar:RHAL1_02630 or bprl:CL2_17280 or gpa:GPA_07170

6. N2-Formyl-N1-(5-phospho-D-ribosyl)glycinamide formyltransferase, EC 2.1.2.2
   2 H+ + Tetrahydrofolate + N-Formyl-GAR ⇌ H2O + 5-10-Methenyltetrahydrofolate + GAR  (cytosol)
   Genes: bprl:CL2_17680

7. 10-Formyltetrahydrofolate:L-methionyl-tRNA N-formyltransferase, EC 2.1.2.9
   10-Formyltetrahydrofolate + L-Methionyl-tRNA ⇌ Tetrahydrofolate + N-Formylmethionyl-tRNA + H+  (cytosol)
   Genes: bprl:CL2_24620 or thef:E1B22_08265 or ean:Eab7_1776

8. Formate--Tetrahydrofolate Ligase, EC 6.3.4.3
   ATP + Formate + Tetrahydrofolate ⇌ ADP + Phosphate + 10-Formyltetrahydrofolate  (cytosol)
   Genes: arf:AR1Y2_1277

9. 5,6,7,8-Tetrahydrofolate:Nadp+ Oxidoreductase, EC 1.5.1.3
   Folate + 2 NADPH + 2 H+ ⇌ 2 NADP + Tetrahydrofolate  (cytosol)
   Genes: bprl:CL2_25800

10. 5,6,7,8-tetrahydrofolate:NADP+ oxidoreductase, EC 1.5.1.3
   NADP + Tetrahydrofolate ⇌ NADPH + H+ + Dihydrofolate  (cytosol)
   Genes: bprl:CL2_25800

11. Dihydrofolate:NAD+ oxidoreductase, EC 1.5.1.3
   Dihydrofolate + NAD ⇌ NADH + H+ + Folate  (cytosol)
   Genes: bprl:CL2_25800

12. 5,6,7,8-Tetrahydrofolate:NAD+ oxidoreductase, EC 1.5.1.3
   2 NAD + Tetrahydrofolate ⇌ 2 NADH + 2 H+ + Folate  (cytosol)
   Genes: bprl:CL2_25800

13. Dihydrofolate:NADP+ oxidoreductase, EC 1.5.1.3
   NADP + Dihydrofolate ⇌ NADPH + H+ + Folate  (cytosol)
   Genes: bprl:CL2_25800

14. 5,6,7,8-Tetrahydrofolate:NAD+ oxidoreductase, EC 1.5.1.3
   NADH + H+ + Dihydrofolate ⇌ NAD + Tetrahydrofolate  (cytosol)
   Genes: bprl:CL2_25800

Subsystem: One carbon pool by folate